One subsystem of blankName (saracardoso/Metabolic_Models), a genome-scale metabolic model of Homo sapiens: 59 reactions and 13 genes.

1. MAR03107, EC 1.3.8.7, 1.3.8.8, 1.3.8.9, 1.3.99.-
   docosanoyl-CoA + FAD -> (2E)-docosenoyl-CoA + FADH2  (mitochondria)
   Genes: ACADVL or ACADL or ACADM or ACAD9

2. MAR03108, EC 4.2.1.17
   (2E)-docosenoyl-CoA + H2O -> 3-hydroxydocosanoyl-CoA  (mitochondria)
   Genes: HADHA and EHHADH and ECHS1

3. MAR03109, EC 1.1.1.35, 1.1.1.211
   3-hydroxydocosanoyl-CoA + NAD+ -> 3-oxodocosanoyl-CoA + H+ + NADH  (mitochondria)
   Genes: HSD17B10 and HADHA and HADH

4. MAR03110, EC 2.3.1.16, 1.1.1.211
   3-oxodocosanoyl-CoA + CoA -> acetyl-CoA + eicosanoyl-CoA  (mitochondria)
   Genes: HADHA and HADHB and ACAA2

5. MAR03111, EC 1.3.8.7, 1.3.8.8, 1.3.8.9, 1.3.99.-
   eicosanoyl-CoA + FAD -> (2E)-eicosenoyl-CoA + FADH2  (mitochondria)
   Genes: ACADVL or ACADL or ACADM or ACAD9

6. MAR03112, EC 4.2.1.17
   (2E)-eicosenoyl-CoA + H2O -> 3-hydroxyeicosanoyl-CoA  (mitochondria)
   Genes: HADHA and EHHADH and ECHS1

7. MAR03113, EC 1.1.1.35, 1.1.1.211
   3-hydroxyeicosanoyl-CoA + NAD+ -> 3-oxoeicosanoyl-CoA + H+ + NADH  (mitochondria)
   Genes: HSD17B10 and HADHA and HADH

8. MAR03114, EC 2.3.1.16, 1.1.1.211
   3-oxoeicosanoyl-CoA + CoA -> acetyl-CoA + stearoyl-CoA  (mitochondria)
   Genes: HADHA and HADHB and ACAA2

9. MAR03115, EC 1.3.8.7, 1.3.8.8, 1.3.8.9, 1.3.99.-
   FAD + stearoyl-CoA -> (2E)-octadecenoyl-CoA + FADH2  (mitochondria)
   Genes: ACADVL or ACADL or ACADM or ACAD9

10. MAR03116, EC 4.2.1.17
   (2E)-octadecenoyl-CoA + H2O -> 3-hydroxyoctadecanoyl-CoA  (mitochondria)
   Genes: HADHA and EHHADH and ECHS1

11. MAR03117, EC 1.1.1.35, 1.1.1.211
   3-hydroxyoctadecanoyl-CoA + NAD+ -> 3-oxooctadecanoyl-CoA + H+ + NADH  (mitochondria)
   Genes: HSD17B10 and HADHA and HADH

12. MAR03118, EC 2.3.1.16, 1.1.1.211
   3-oxooctadecanoyl-CoA + CoA -> acetyl-CoA + palmitoyl-CoA  (mitochondria)
   Genes: HADHA and HADHB and ACAA2

13. MAR03121, EC 1.3.8.7, 1.3.8.8, 1.3.8.9, 1.3.99.-
   FAD + palmitoyl-CoA -> (2E)-hexadecenoyl-CoA + FADH2  (mitochondria)
   Genes: ACADVL or ACADL or ACADM or ACAD9
   Evidence: PMID 13295225, 1540149

14. MAR03122, EC 4.2.1.17
   (2E)-hexadecenoyl-CoA + H2O -> (S)-3-hydroxyhexadecanoyl-CoA  (mitochondria)
   Genes: HADHA and EHHADH and ECHS1
   Evidence: PMID 8012501, 8188243, 1550553

15. MAR03123, EC 1.1.1.35, 1.1.1.211
   (S)-3-hydroxyhexadecanoyl-CoA + NAD+ -> 3-oxopalmitoyl-CoA + H+ + NADH  (mitochondria)
   Genes: HSD17B10 and HADHA and HADH
   Evidence: PMID 10231530, 10329704, 1550553, 1651711, 7150615, 8188243, 8687463, 9553139

16. MAR03125, EC 2.3.1.16, 1.1.1.211
   3-oxopalmitoyl-CoA + CoA -> acetyl-CoA + myristoyl-CoA  (mitochondria)
   Genes: HADHA and HADHB and ACAA2
   Evidence: PMID 10706581, 1121274, 1679347, 3194209, 6378901, 8241273

17. MAR03128, EC 1.3.8.7, 1.3.8.8, 1.3.8.9, 1.3.99.-
   FAD + myristoyl-CoA -> (2E)-tetradecenoyl-CoA + FADH2  (mitochondria)
   Genes: ACADVL or ACADL or ACADM or ACAD9
   Evidence: PMID 13295225, 1540149

18. MAR03129, EC 4.2.1.17
   (2E)-tetradecenoyl-CoA + H2O -> (S)-3-hydroxytetradecanoyl-CoA  (mitochondria)
   Genes: HADHA and EHHADH and ECHS1
   Evidence: PMID 8012501, 8188243, 1550553

19. MAR03130, EC 1.1.1.35, 1.1.1.211
   (S)-3-hydroxytetradecanoyl-CoA + NAD+ -> 3-oxotetradecanoyl-CoA + H+ + NADH  (mitochondria)
   Genes: HSD17B10 and HADHA and HADH
   Evidence: PMID 10231530, 10329704, 1550553, 1651711, 7150615, 8188243, 8687463, 9553139, 1550553

20. MAR03132, EC 2.3.1.16, 1.1.1.211
   3-oxotetradecanoyl-CoA + CoA -> acetyl-CoA + lauroyl-CoA  (mitochondria)
   Genes: HADHA and HADHB and ACAA2
   Evidence: PMID 1121274, 1679347, 3194209, 6378901, 8241273, 1550553

21. MAR03135, EC 1.3.8.7, 1.3.8.8, 1.3.8.9, 1.3.99.-
   FAD + lauroyl-CoA -> (2E)-dodecenoyl-CoA + FADH2  (mitochondria)
   Genes: ACADVL or ACADL or ACADM or ACAD9
   Evidence: PMID 13295225, 1540149

22. MAR03136, EC 4.2.1.17
   (2E)-dodecenoyl-CoA + H2O -> (S)-3-hydroxydodecanoyl-CoA  (mitochondria)
   Genes: HADHA and EHHADH and ECHS1
   Evidence: PMID 8012501, 8188243, 13295248

23. MAR03137, EC 1.1.1.35, 1.1.1.211
   (S)-3-hydroxydodecanoyl-CoA + NAD+ -> 3-oxododecanoyl-CoA + H+ + NADH  (mitochondria)
   Genes: HSD17B10 and HADHA and HADH
   Evidence: PMID 10231530, 10329704, 1550553, 1651711, 7150615, 8188243, 8687463, 9553139, 8687463

24. MAR03139, EC 2.3.1.16, 1.1.1.211
   3-oxododecanoyl-CoA + CoA -> acetyl-CoA + decanoyl-CoA  (mitochondria)
   Genes: HADHA and HADHB and ACAA2
   Evidence: PMID 1121274, 1679347, 3194209, 6378901, 8241273, 1550553

25. MAR03142, EC 1.3.8.7, 1.3.99.-
   decanoyl-CoA + FAD -> (2E)-decenoyl-CoA + FADH2  (mitochondria)
   Genes: ACADM or ACAD9
   Evidence: PMID 13295225, 3597357

26. MAR03143, EC 4.2.1.17
   (2E)-decenoyl-CoA + H2O -> (S)-hydroxydecanoyl-CoA  (mitochondria)
   Genes: HADHA and EHHADH and ECHS1
   Evidence: PMID 8012501, 8188243, 13295248

27. MAR03144, EC 1.1.1.35, 1.1.1.211
   (S)-hydroxydecanoyl-CoA + NAD+ -> 3-oxodecanoyl-CoA + H+ + NADH  (mitochondria)
   Genes: HSD17B10 and HADHA and HADH
   Evidence: PMID 10231530, 10329704, 1550553, 1651711, 7150615, 8188243, 8687463, 9553139, 8687463

28. MAR03146, EC 2.3.1.16, 1.1.1.211
   3-oxodecanoyl-CoA + CoA -> acetyl-CoA + octanoyl-CoA  (mitochondria)
   Genes: HADHA and HADHB and ACAA2
   Evidence: PMID 1121274, 1679347, 3194209, 6378901, 8241273, 1550553

29. MAR03149, EC 1.3.8.7, 1.3.99.-
   FAD + octanoyl-CoA -> (2E)-octenoyl-CoA + FADH2  (mitochondria)
   Genes: ACADM or ACAD9
   Evidence: PMID 13295225, 3597357

30. MAR03150, EC 4.2.1.17
   (2E)-octenoyl-CoA + H2O -> (S)-hydroxyoctanoyl-CoA  (mitochondria)
   Genes: HADHA and EHHADH and ECHS1
   Evidence: PMID 8012501, 8188243, 13295248

31. MAR03151, EC 1.1.1.35, 1.1.1.211
   (S)-hydroxyoctanoyl-CoA + NAD+ -> 3-oxooctanoyl-CoA + H+ + NADH  (mitochondria)
   Genes: HSD17B10 and HADHA and HADH
   Evidence: PMID 10231530, 10329704, 1550553, 1651711, 7150615, 8188243, 8687463, 9553139, 8687463

32. MAR03153, EC 2.3.1.16, 1.1.1.211
   3-oxooctanoyl-CoA + CoA -> acetyl-CoA + hexanoyl-CoA  (mitochondria)
   Genes: HADHA and HADHB and ACAA2
   Evidence: PMID 1121274, 1679347, 3194209, 6378901, 8241273, 1550553

33. MAR03156, EC 1.3.8.5
   FAD + hexanoyl-CoA -> (2E)-hexenoyl-CoA + FADH2  (mitochondria)
   Genes: ACADSB
   Evidence: PMID 13295225, 3597357

34. MAR03157, EC 4.2.1.17
   (2E)-hexenoyl-CoA + H2O -> (S)-hydroxyhexanoyl-CoA  (mitochondria)
   Genes: HADHA and EHHADH and ECHS1
   Evidence: PMID 8012501, 8188243, 13295248

35. MAR03158, EC 1.1.1.35, 1.1.1.211
   (S)-hydroxyhexanoyl-CoA + NAD+ -> 3-oxohexanoyl-CoA + H+ + NADH  (mitochondria)
   Genes: HSD17B10 and HADHA and HADH
   Evidence: PMID 10231530, 10329704, 1550553, 1651711, 7150615, 8188243, 8687463, 9553139, 8687463

36. MAR03160, EC 2.3.1.16, 1.1.1.211
   3-oxohexanoyl-CoA + CoA -> acetyl-CoA + butyryl-CoA  (mitochondria)
   Genes: HADHA and HADHB and ACAA2
   Evidence: PMID 10806397, 1121274, 1679347, 1735445, 1979337, 2048733, 3194209, 6378901, 8241273, 1550553

37. MAR03398, EC 4.2.1.17, 1.1.1.35, 1.1.1.211, 1.3.8.7, 1.3.8.8, 1.3.8.9, 2.3.1.16
   (9E)-tetradecenoyl-CoA + 6 CoA + 5 FAD + 6 H2O + 6 NAD+ -> 7 acetyl-CoA + 5 FADH2 + 6 H+ + 6 NADH  (mitochondria)
   Genes: ACAA1 or HSD17B10 or ACADVL or HADHA or ACADL or ACADM or ECHS1 or HADHB or HADH or ACAA2 or ACAD9

38. MAR03406, EC 4.2.1.17, 1.1.1.35, 1.1.1.211, 1.3.8.7, 1.3.8.8, 1.3.8.9, 2.3.1.16
   (13Z)-octadecenoyl-CoA + 8 CoA + 7 FAD + 8 H2O + 8 NAD+ -> 9 acetyl-CoA + 7 FADH2 + 8 H+ + 8 NADH  (mitochondria)
   Genes: ACAA1 or HSD17B10 or ACADVL or HADHA or ACADL or ACADM or ECHS1 or HADHB or HADH or ACAA2 or ACAD9

39. MAR03407, EC 4.2.1.17, 1.1.1.35, 1.1.1.211, 1.3.8.7, 1.3.8.8, 1.3.8.9, 2.3.1.16
   (9E)-octadecenoyl-CoA + 8 CoA + 7 FAD + 8 H2O + 8 NAD+ -> 9 acetyl-CoA + 7 FADH2 + 8 H+ + 8 NADH  (mitochondria)
   Genes: ACAA1 or HSD17B10 or ACADVL or HADHA or ACADL or ACADM or ECHS1 or HADHB or HADH or ACAA2 or ACAD9

40. MAR03408, EC 4.2.1.17, 1.1.1.35, 1.1.1.211, 1.3.8.7, 1.3.8.8, 1.3.8.9, 2.3.1.16
   (7Z)-octadecenoyl-CoA + 8 CoA + 7 FAD + 8 H2O + 8 NAD+ -> 9 acetyl-CoA + 7 FADH2 + 8 H+ + 8 NADH  (mitochondria)
   Genes: ACAA1 or HSD17B10 or ACADVL or HADHA or ACADL or ACADM or ECHS1 or HADHB or HADH or ACAA2 or ACAD9

41. MAR03409, EC 4.2.1.17, 1.1.1.35, 1.1.1.211, 1.3.8.7, 1.3.8.8, 1.3.8.9, 2.3.1.16
   (6Z,9Z)-octadecadienoyl-CoA + 8 CoA + 6 FAD + 8 H2O + 8 NAD+ -> 9 acetyl-CoA + 6 FADH2 + 8 H+ + 8 NADH  (mitochondria)
   Genes: ACAA1 or HSD17B10 or ACADVL or HADHA or ACADL or ACADM or ECHS1 or HADHB or HADH or ACAA2 or ACAD9

42. MAR03411, EC 4.2.1.17, 1.1.1.35, 1.1.1.211, 1.3.8.7, 1.3.8.8, 1.3.8.9, 2.3.1.16
   9-eicosenoyl-CoA + 9 CoA + 8 FAD + 9 H2O + 9 NAD+ -> 10 acetyl-CoA + 8 FADH2 + 9 H+ + 9 NADH  (mitochondria)
   Genes: ACAA1 or HSD17B10 or ACADVL or HADHA or ACADL or ACADM or ECHS1 or HADHB or HADH or ACAA2 or ACAD9

43. MAR03413, EC 4.2.1.17, 1.1.1.35, 1.1.1.211, 1.3.8.7, 1.3.8.8, 1.3.8.9, 2.3.1.16
   (8Z,11Z)-eicosadienoyl-CoA + 9 CoA + 7 FAD + 9 H2O + 9 NAD+ -> 10 acetyl-CoA + 7 FADH2 + 9 H+ + 9 NADH  (mitochondria)
   Genes: ACAA1 or HSD17B10 or ACADVL or HADHA or ACADL or ACADM or ECHS1 or HADHB or HADH or ACAA2 or ACAD9

44. MAR03414, EC 4.2.1.17, 1.1.1.35, 1.1.1.211, 1.3.8.7, 1.3.8.8, 1.3.8.9, 2.3.1.16
   (5Z,8Z,11Z)-eicosatrienoyl-CoA + 9 CoA + 6 FAD + 9 H2O + 9 NAD+ -> 10 acetyl-CoA + 6 FADH2 + 9 H+ + 9 NADH  (mitochondria)
   Genes: ACAA1 or HSD17B10 or ACADVL or HADHA or ACADL or ACADM or ECHS1 or HADHB or HADH or ACAA2 or ACAD9

45. MAR03416, EC 4.2.1.17, 1.1.1.35, 1.1.1.211, 1.3.8.7, 1.3.8.8, 1.3.8.9, 2.3.1.16
   (11Z)-docosenoyl-CoA + 10 CoA + 9 FAD + 10 H2O + 10 NAD+ -> 11 acetyl-CoA + 9 FADH2 + 10 H+ + 10 NADH  (mitochondria)
   Genes: ACAA1 or HSD17B10 or ACADVL or HADHA or ACADL or ACADM or ECHS1 or HADHB or HADH or ACAA2 or ACAD9

46. MAR03421, EC 4.2.1.17, 1.1.1.35, 1.1.1.211, 1.3.8.7, 1.3.8.8, 1.3.8.9, 2.3.1.16
   (7Z,10Z,13Z,16Z)-docosatetraenoyl-CoA + 10 CoA + 6 FAD + 10 H2O + 10 NAD+ -> 11 acetyl-CoA + 6 FADH2 + 10 H+ + 10 NADH  (mitochondria)
   Genes: ACAA1 or HSD17B10 or ACADVL or HADHA or ACADL or ACADM or ECHS1 or HADHB or HADH or ACAA2 or ACAD9

47. MAR03422, EC 4.2.1.17, 1.1.1.35, 1.1.1.211, 1.3.8.7, 1.3.8.8, 1.3.8.9, 2.3.1.16
   (4Z,7Z,10Z,13Z,16Z)-docosapentaenoyl-CoA + 10 CoA + 5 FAD + 10 H2O + 10 NAD+ -> 11 acetyl-CoA + 5 FADH2 + 10 H+ + 10 NADH  (mitochondria)
   Genes: ACAA1 or HSD17B10 or ACADVL or HADHA or ACADL or ACADM or ECHS1 or HADHB or HADH or ACAA2 or ACAD9

48. MAR03423, EC 4.2.1.17, 1.1.1.35, 1.1.1.211, 1.3.8.7, 1.3.8.8, 1.3.8.9, 2.3.1.16
   (11Z,14Z)-eicosadienoyl-CoA + 9 CoA + 7 FAD + 9 H2O + 9 NAD+ -> 10 acetyl-CoA + 7 FADH2 + 9 H+ + 9 NADH  (mitochondria)
   Genes: ACAA1 or HSD17B10 or ACADVL or HADHA or ACADL or ACADM or ECHS1 or HADHB or HADH or ACAA2 or ACAD9

49. MAR03424, EC 4.2.1.17, 1.1.1.35, 1.1.1.211, 1.3.8.7, 1.3.8.8, 1.3.8.9, 2.3.1.16
   (13Z,16Z)-docosadienoyl-CoA + 10 CoA + 8 FAD + 10 H2O + 10 NAD+ -> 11 acetyl-CoA + 8 FADH2 + 10 H+ + 10 NADH  (mitochondria)
   Genes: ACAA1 or HSD17B10 or ACADVL or HADHA or ACADL or ACADM or ECHS1 or HADHB or HADH or ACAA2 or ACAD9

50. MAR03425, EC 4.2.1.17, 1.1.1.35, 1.1.1.211, 1.3.8.7, 1.3.8.8, 1.3.8.9, 2.3.1.16
   10,13,16-docosatrienoyl-CoA + 10 CoA + 7 FAD + 10 H2O + 10 NAD+ -> 11 acetyl-CoA + 7 FADH2 + 10 H+ + 10 NADH  (mitochondria)
   Genes: ACAA1 or HSD17B10 or ACADVL or HADHA or ACADL or ACADM or ECHS1 or HADHB or HADH or ACAA2 or ACAD9

51. MAR03426, EC 4.2.1.17, 1.1.1.35, 1.1.1.211, 1.3.8.7, 1.3.8.8, 1.3.8.9, 2.3.1.16
   8 CoA + 5 FAD + 8 H2O + linolenoyl-CoA + 8 NAD+ -> 9 acetyl-CoA + 5 FADH2 + 8 H+ + 8 NADH  (mitochondria)
   Genes: ACAA1 or HSD17B10 or ACADVL or HADHA or ACADL or ACADM or ECHS1 or HADHB or HADH or ACAA2 or ACAD9

52. MAR09719, EC 4.2.1.17, 1.1.1.35, 1.1.1.211, 1.3.8.7, 1.3.8.8, 1.3.8.9, 2.3.1.16
   (6Z,9Z,12Z,15Z)-octadecatetraenoyl-CoA + 8 CoA + 4 FAD + 8 H2O + 8 NAD+ -> 9 acetyl-CoA + 4 FADH2 + 8 H+ + 8 NADH  (mitochondria)
   Genes: ACAA1 or HSD17B10 or ACADVL or HADHA or ACADL or ACADM or ECHS1 or HADHB or HADH or ACAA2 or ACAD9

53. MAR03427, EC 4.2.1.17, 1.1.1.35, 1.1.1.211, 1.3.8.7, 1.3.8.8, 1.3.8.9, 2.3.1.16
   (8Z,11Z,14Z,17Z)-eicosatetraenoyl-CoA + 9 CoA + 5 FAD + 9 H2O + 9 NAD+ -> 10 acetyl-CoA + 5 FADH2 + 9 H+ + 9 NADH  (mitochondria)
   Genes: ACAA1 or HSD17B10 or ACADVL or HADHA or ACADL or ACADM or ECHS1 or HADHB or HADH or ACAA2 or ACAD9

54. MAR03428, EC 4.2.1.17, 1.1.1.35, 1.1.1.211, 1.3.8.7, 1.3.8.8, 1.3.8.9, 2.3.1.16
   (5Z,8Z,11Z,14Z,17Z)-eicosapentaenoyl-CoA + 9 CoA + 4 FAD + 9 H2O + 9 NAD+ -> 10 acetyl-CoA + 4 FADH2 + 9 H+ + 9 NADH  (mitochondria)
   Genes: ACAA1 or HSD17B10 or ACADVL or HADHA or ACADL or ACADM or ECHS1 or HADHB or HADH or ACAA2 or ACAD9

55. MAR03429, EC 4.2.1.17, 1.1.1.35, 1.1.1.211, 1.3.8.7, 1.3.8.8, 1.3.8.9, 2.3.1.16
   (7Z,10Z,13Z,16Z,19Z)-docosapentaenoyl-CoA + 10 CoA + 5 FAD + 10 H2O + 10 NAD+ -> 11 acetyl-CoA + 5 FADH2 + 10 H+ + 10 NADH  (mitochondria)
   Genes: ACAA1 or HSD17B10 or ACADVL or HADHA or ACADL or ACADM or ECHS1 or HADHB or HADH or ACAA2 or ACAD9

56. MAR03430, EC 4.2.1.17, 1.1.1.35, 1.1.1.211, 1.3.8.7, 1.3.8.8, 1.3.8.9, 2.3.1.16
   (4Z,7Z,10Z,13Z,16Z,19Z)-docosahexaenoyl-CoA + 10 CoA + 4 FAD + 10 H2O + 10 NAD+ -> 11 acetyl-CoA + 4 FADH2 + 10 H+ + 10 NADH  (mitochondria)
   Genes: ACAA1 or HSD17B10 or ACADVL or HADHA or ACADL or ACADM or ECHS1 or HADHB or HADH or ACAA2 or ACAD9

57. MAR03431, EC 4.2.1.17, 1.1.1.35, 1.1.1.211, 1.3.8.7, 1.3.8.8, 1.3.8.9, 2.3.1.16
   (11Z,14Z,17Z)-eicosatrienoyl-CoA + 9 CoA + 6 FAD + 9 H2O + 9 NAD+ -> 10 acetyl-CoA + 6 FADH2 + 9 H+ + 9 NADH  (mitochondria)
   Genes: ACAA1 or HSD17B10 or ACADVL or HADHA or ACADL or ACADM or ECHS1 or HADHB or HADH or ACAA2 or ACAD9

58. MAR03432, EC 4.2.1.17, 1.1.1.35, 1.1.1.211, 1.3.8.7, 1.3.8.8, 1.3.8.9, 2.3.1.16
   13,16,19-docosatrienoyl-CoA + 10 CoA + 7 FAD + 10 H2O + 10 NAD+ -> 11 acetyl-CoA + 7 FADH2 + 10 H+ + 10 NADH  (mitochondria)
   Genes: ACAA1 or HSD17B10 or ACADVL or HADHA or ACADL or ACADM or ECHS1 or HADHB or HADH or ACAA2 or ACAD9

59. MAR03433, EC 4.2.1.17, 1.1.1.35, 1.1.1.211, 1.3.8.7, 1.3.8.8, 1.3.8.9, 2.3.1.16
   10,13,16,19-docosatetraenoyl-CoA + 10 CoA + 6 FAD + 10 H2O + 10 NAD+ -> 11 acetyl-CoA + 6 FADH2 + 10 H+ + 10 NADH  (mitochondria)
   Genes: ACAA1 or HSD17B10 or ACADVL or HADHA or ACADL or ACADM or ECHS1 or HADHB or HADH or ACAA2 or ACAD9

Subsystem: Beta oxidation of even-chain fatty acids (mitochondrial)